A KEGG organism pathway
Organism: Sphingomonas sp. J315 (Prokaryotes > Bacteria > Alphaproteobacteria > Sphingomonas)
Derived from the reference map by orthology, which does not show that the pathway is active here.
Only part of this genome's gene assignments is listed here.

[Reaction sequence 1 (genes listed for only part of it)]
1) L-Methionine => S-Adenosyl-L-methionine. Orthophosphate + Diphosphate + S-Adenosyl-L-methionine <=> ATP + L-Methionine + H2O (R00177, EC 2.5.1.6). Catalysed by S-adenosylmethionine synthetase: metK (LRS08_11170).
2) S-Adenosyl-L-methionine => S-Adenosyl-L-homocysteine. Reaction R04858.
3) S-Adenosyl-L-homocysteine => L-Homocysteine. S-Adenosyl-L-homocysteine + H2O <=> Adenosine + L-Homocysteine (R00192, EC 3.13.2.1). Catalysed by adenosylhomocysteinase: ahcY (LRS08_17865).
4) L-Serine + L-Homocysteine => L-Cystathionine. Reaction R01290.

[Further reactions]
4-Phospho-L-aspartate => L-Aspartate 4-semialdehyde. L-Aspartate 4-semialdehyde + Orthophosphate + NADP+ <=> 4-Phospho-L-aspartate + NADPH + H+ (R02291, EC 1.2.1.11). Catalysed by aspartate-semialdehyde dehydrogenase: LRS08_17800.
L-Cystathionine => L-Homocysteine. L-Cystathionine + H2O <=> L-Homocysteine + Ammonia + Pyruvate (R01286, EC 4.4.1.13). Catalysed by cysteine-S-conjugate beta-lyase: metC (LRS08_13070).
L-Cysteine <=> Pyruvate. L-Cysteine + H2O <=> Hydrogen sulfide + Pyruvate + Ammonia (R00782, EC 4.4.1.13). Catalysed by cysteine-S-conjugate beta-lyase: metC.
L-Cystine => Thiocysteine. L-Cystine + H2O <=> Pyruvate + Ammonia + Thiocysteine (R02408, EC 4.4.1.13). Catalysed by cysteine-S-conjugate beta-lyase: metC.

This pathway is Cysteine and methionine metabolism - Sphingomonas sp. J315.
KEGG pathway spjn00270
Class: Metabolism > Amino acid metabolism
